A KEGG organism pathway
Organism: Thermosipho sp. 1063 (Prokaryotes > Bacteria > Thermotogota > Thermosipho)
The steps and any description are KEGG's general ones. This genome's genes are matched to them by orthology.

Reaction sequence 1
1. Acetyl-[acyl-carrier protein] + Malonyl-[acyl-carrier protein] => Acetoacetyl-[acp]. Acetyl-[acyl-carrier protein] + Malonyl-[acyl-carrier protein] <=> Acetoacetyl-[acp] + CO2 + Acyl-carrier protein (R04355, EC 2.3.1.179). Catalysed by 3-oxoacyl-[acyl-carrier-protein] synthase II: BG95_08365.
2. Acetoacetyl-[acp] <=> (3R)-3-Hydroxybutanoyl-[acyl-carrier protein]. (3R)-3-Hydroxybutanoyl-[acyl-carrier protein] + NADP+ <=> Acetoacetyl-[acp] + NADPH + H+ (R04533, EC 1.1.1.100). Catalysed by 3-oxoacyl-[acyl-carrier protein] reductase: BG95_00730.
3. (3R)-3-Hydroxybutanoyl-[acyl-carrier protein] <=> But-2-enoyl-[acyl-carrier protein]. (3R)-3-Hydroxybutanoyl-[acyl-carrier protein] <=> But-2-enoyl-[acyl-carrier protein] + H2O (R04428, EC 4.2.1.59). Catalysed by 3-hydroxyacyl-[acyl-carrier-protein] dehydratase: BG95_08360.
4. But-2-enoyl-[acyl-carrier protein] <=> Butyryl-[acp]. Butyryl-[acp] + NAD+ <=> But-2-enoyl-[acyl-carrier protein] + NADH + H+ (R04429, EC 1.3.1.9). Catalysed by enoyl-[acyl-carrier protein] reductase II: BG95_08355.
5. Butyryl-[acp] + Malonyl-[acyl-carrier protein] => 3-Oxohexanoyl-[acp]. Butyryl-[acp] + Malonyl-[acyl-carrier protein] <=> 3-Oxohexanoyl-[acp] + CO2 + Acyl-carrier protein (R04952, EC 2.3.1.179). Catalysed by 3-oxoacyl-[acyl-carrier-protein] synthase II: BG95_08365.
6. 3-Oxohexanoyl-[acp] <=> (3R)-3-Hydroxyhexanoyl-[acyl-carrier protein]. (3R)-3-Hydroxyhexanoyl-[acyl-carrier protein] + NADP+ <=> 3-Oxohexanoyl-[acp] + NADPH + H+ (R04953, EC 1.1.1.100). Catalysed by 3-oxoacyl-[acyl-carrier protein] reductase: BG95_00730.
7. (3R)-3-Hydroxyhexanoyl-[acyl-carrier protein] <=> trans-Hex-2-enoyl-[acp]. (3R)-3-Hydroxyhexanoyl-[acyl-carrier protein] <=> trans-Hex-2-enoyl-[acp] + H2O (R04954, EC 4.2.1.59). Catalysed by 3-hydroxyacyl-[acyl-carrier-protein] dehydratase: BG95_08360.
8. trans-Hex-2-enoyl-[acp] <=> Hexanoyl-[acp]. Hexanoyl-[acp] + NAD+ <=> trans-Hex-2-enoyl-[acp] + NADH + H+ (R04955, EC 1.3.1.9). Catalysed by enoyl-[acyl-carrier protein] reductase II: BG95_08355.
9. Hexanoyl-[acp] + Malonyl-[acyl-carrier protein] => 3-Oxooctanoyl-[acp]. Hexanoyl-[acp] + Malonyl-[acyl-carrier protein] <=> 3-Oxooctanoyl-[acp] + CO2 + Acyl-carrier protein (R04957, EC 2.3.1.179). Catalysed by 3-oxoacyl-[acyl-carrier-protein] synthase II: BG95_08365.
10. 3-Oxooctanoyl-[acp] <=> (3R)-3-Hydroxyoctanoyl-[acyl-carrier protein]. (3R)-3-Hydroxyoctanoyl-[acyl-carrier protein] + NADP+ <=> 3-Oxooctanoyl-[acp] + NADPH + H+ (R04536, EC 1.1.1.100). Catalysed by 3-oxoacyl-[acyl-carrier protein] reductase: BG95_00730.
11. (3R)-3-Hydroxyoctanoyl-[acyl-carrier protein] <=> trans-Oct-2-enoyl-[acp]. (3R)-3-Hydroxyoctanoyl-[acyl-carrier protein] <=> trans-Oct-2-enoyl-[acp] + H2O (R04537, EC 4.2.1.59). Catalysed by 3-hydroxyacyl-[acyl-carrier-protein] dehydratase: BG95_08360.
12. trans-Oct-2-enoyl-[acp] <=> Octanoyl-[acp]. Octanoyl-[acp] + NAD+ <=> trans-Oct-2-enoyl-[acp] + NADH + H+ (R04958, EC 1.3.1.9). Catalysed by enoyl-[acyl-carrier protein] reductase II: BG95_08355.
13. Octanoyl-[acp] + Malonyl-[acyl-carrier protein] => 3-Oxodecanoyl-[acp]. Octanoyl-[acp] + Malonyl-[acyl-carrier protein] <=> 3-Oxodecanoyl-[acp] + CO2 + Acyl-carrier protein (R04960, EC 2.3.1.179). Catalysed by 3-oxoacyl-[acyl-carrier-protein] synthase II: BG95_08365.
14. 3-Oxodecanoyl-[acp] <=> (3R)-3-Hydroxydecanoyl-[acyl-carrier protein]. (3R)-3-Hydroxydecanoyl-[acyl-carrier protein] + NADP+ <=> 3-Oxodecanoyl-[acp] + NADPH (R04534, EC 1.1.1.100). Catalysed by 3-oxoacyl-[acyl-carrier protein] reductase: BG95_00730.
15. (3R)-3-Hydroxydecanoyl-[acyl-carrier protein] <=> trans-Dec-2-enoyl-[acp]. (3R)-3-Hydroxydecanoyl-[acyl-carrier protein] <=> trans-Dec-2-enoyl-[acp] + H2O (R04535, EC 4.2.1.59). Catalysed by 3-hydroxyacyl-[acyl-carrier-protein] dehydratase: BG95_08360.
16. trans-Dec-2-enoyl-[acp] <=> Decanoyl-[acp]. Decanoyl-[acp] + NAD+ <=> trans-Dec-2-enoyl-[acp] + NADH + H+ (R04961, EC 1.3.1.9). Catalysed by enoyl-[acyl-carrier protein] reductase II: BG95_08355.
17. Decanoyl-[acp] + Malonyl-[acyl-carrier protein] => 3-Oxododecanoyl-[acp]. Decanoyl-[acp] + Malonyl-[acyl-carrier protein] <=> 3-Oxododecanoyl-[acp] + CO2 + Acyl-carrier protein (R04963, EC 2.3.1.179). Catalysed by 3-oxoacyl-[acyl-carrier-protein] synthase II: BG95_08365.
18. 3-Oxododecanoyl-[acp] <=> (3R)-3-Hydroxydodecanoyl-[acyl-carrier protein]. (3R)-3-Hydroxydodecanoyl-[acyl-carrier protein] + NADP+ <=> 3-Oxododecanoyl-[acp] + NADPH + H+ (R04964, EC 1.1.1.100). Catalysed by 3-oxoacyl-[acyl-carrier protein] reductase: BG95_00730.
19. (3R)-3-Hydroxydodecanoyl-[acyl-carrier protein] <=> trans-Dodec-2-enoyl-[acp]. (3R)-3-Hydroxydodecanoyl-[acyl-carrier protein] <=> trans-Dodec-2-enoyl-[acp] + H2O (R04965, EC 4.2.1.59). Catalysed by 3-hydroxyacyl-[acyl-carrier-protein] dehydratase: BG95_08360.
20. trans-Dodec-2-enoyl-[acp] <=> Dodecanoyl-[acyl-carrier protein]. Dodecanoyl-[acyl-carrier protein] + NAD+ <=> trans-Dodec-2-enoyl-[acp] + NADH + H+ (R04724, EC 1.3.1.9). Catalysed by enoyl-[acyl-carrier protein] reductase II: BG95_08355.
21. Dodecanoyl-[acyl-carrier protein] + Malonyl-[acyl-carrier protein] => 3-Oxotetradecanoyl-[acp]. Dodecanoyl-[acyl-carrier protein] + Malonyl-[acyl-carrier protein] <=> 3-Oxotetradecanoyl-[acp] + CO2 + Acyl-carrier protein (R04726, EC 2.3.1.179). Catalysed by 3-oxoacyl-[acyl-carrier-protein] synthase II: BG95_08365.
22. 3-Oxotetradecanoyl-[acp] <=> (3R)-3-Hydroxytetradecanoyl-[acyl-carrier protein]. (3R)-3-Hydroxytetradecanoyl-[acyl-carrier protein] + NADP+ <=> 3-Oxotetradecanoyl-[acp] + NADPH + H+ (R04566, EC 1.1.1.100). Catalysed by 3-oxoacyl-[acyl-carrier protein] reductase: BG95_00730.
23. (3R)-3-Hydroxytetradecanoyl-[acyl-carrier protein] <=> trans-Tetradec-2-enoyl-[acp]. (3R)-3-Hydroxytetradecanoyl-[acyl-carrier protein] <=> trans-Tetradec-2-enoyl-[acp] + H2O (R04568, EC 4.2.1.59). Catalysed by 3-hydroxyacyl-[acyl-carrier-protein] dehydratase: BG95_08360.
24. trans-Tetradec-2-enoyl-[acp] <=> Tetradecanoyl-[acp]. Tetradecanoyl-[acp] + NAD+ <=> trans-Tetradec-2-enoyl-[acp] + NADH + H+ (R04966, EC 1.3.1.9). Catalysed by enoyl-[acyl-carrier protein] reductase II: BG95_08355.
25. Tetradecanoyl-[acp] + Malonyl-[acyl-carrier protein] => 3-Oxohexadecanoyl-[acp]. Tetradecanoyl-[acp] + Malonyl-[acyl-carrier protein] <=> 3-Oxohexadecanoyl-[acp] + CO2 + Acyl-carrier protein (R04968, EC 2.3.1.179). Catalysed by 3-oxoacyl-[acyl-carrier-protein] synthase II: BG95_08365.
26. 3-Oxohexadecanoyl-[acp] <=> (3R)-3-Hydroxypalmitoyl-[acyl-carrier protein]. (3R)-3-Hydroxypalmitoyl-[acyl-carrier protein] + NADP+ <=> 3-Oxohexadecanoyl-[acp] + NADPH + H+ (R04543, EC 1.1.1.100). Catalysed by 3-oxoacyl-[acyl-carrier protein] reductase: BG95_00730.
27. (3R)-3-Hydroxypalmitoyl-[acyl-carrier protein] <=> trans-Hexadec-2-enoyl-[acp]. (3R)-3-Hydroxypalmitoyl-[acyl-carrier protein] <=> trans-Hexadec-2-enoyl-[acp] + H2O (R04544, EC 4.2.1.59). Catalysed by 3-hydroxyacyl-[acyl-carrier-protein] dehydratase: BG95_08360.
28. trans-Hexadec-2-enoyl-[acp] <=> Hexadecanoyl-[acp]. Hexadecanoyl-[acp] + NAD+ <=> trans-Hexadec-2-enoyl-[acp] + NADH + H+ (R04969, EC 1.3.1.9). Catalysed by enoyl-[acyl-carrier protein] reductase II: BG95_08355.

Further reactions
Malonyl-CoA => Malonyl-[acyl-carrier protein]. Malonyl-CoA + Acyl-carrier protein <=> CoA + Malonyl-[acyl-carrier protein] (R01626, EC 2.3.1.39). Catalysed by [acyl-carrier-protein] S-malonyltransferase: BG95_08345.
Acyl-[acyl-carrier protein] + Malonyl-[acyl-carrier protein] => 3-Oxoacyl-[acyl-carrier protein]. Acyl-[acyl-carrier protein] + Malonyl-[acyl-carrier protein] <=> 3-Oxoacyl-[acyl-carrier protein] + CO2 + Acyl-carrier protein (R02768, EC 2.3.1.179). Catalysed by 3-oxoacyl-[acyl-carrier-protein] synthase II: BG95_08365.
3-Oxoacyl-[acyl-carrier protein] <=> (3R)-3-Hydroxyacyl-[acyl-carrier protein]. (3R)-3-Hydroxyacyl-[acyl-carrier protein] + NADP+ <=> 3-Oxoacyl-[acyl-carrier protein] + NADPH + H+ (R02767, EC 1.1.1.100). Catalysed by 3-oxoacyl-[acyl-carrier protein] reductase: BG95_00730.
(3R)-3-Hydroxyacyl-[acyl-carrier protein] <=> trans-2,3-Dehydroacyl-[acyl-carrier protein]. (3R)-3-Hydroxyacyl-[acyl-carrier protein] <=> trans-2,3-Dehydroacyl-[acyl-carrier protein] + H2O (R10208, EC 4.2.1.59). Catalysed by 3-hydroxyacyl-[acyl-carrier-protein] dehydratase: BG95_08360.
trans-2,3-Dehydroacyl-[acyl-carrier protein] <=> Acyl-[acyl-carrier protein]. Acyl-[acyl-carrier protein] + NAD+ <=> trans-2,3-Dehydroacyl-[acyl-carrier protein] + NADH + H+ (R01403, EC 1.3.1.9). Catalysed by enoyl-[acyl-carrier protein] reductase II: BG95_08355.
Hexadecanoyl-[acp] + Malonyl-[acyl-carrier protein] => 3-Oxostearoyl-[acp]. Hexadecanoyl-[acp] + Malonyl-[acyl-carrier protein] <=> 3-Oxostearoyl-[acp] + Acyl-carrier protein + CO2 (R07762, EC 2.3.1.179). Catalysed by 3-oxoacyl-[acyl-carrier-protein] synthase II: BG95_08365.
3-Oxostearoyl-[acp] <=> (3R)-3-Hydroxyoctadecanoyl-[acyl-carrier protein]. 3-Oxostearoyl-[acp] + NADPH + H+ <=> (3R)-3-Hydroxyoctadecanoyl-[acyl-carrier protein] + NADP+ (R07763, EC 1.1.1.100). Catalysed by 3-oxoacyl-[acyl-carrier protein] reductase: BG95_00730.
(3R)-3-Hydroxyoctadecanoyl-[acyl-carrier protein] <=> (2E)-Octadecenoyl-[acp]. (3R)-3-Hydroxyoctadecanoyl-[acyl-carrier protein] <=> (2E)-Octadecenoyl-[acp] + H2O (R07764, EC 2.3.1.-, 4.2.1.-). Catalysed by 3-hydroxyacyl-[acyl-carrier-protein] dehydratase: BG95_08360.
(2E)-Octadecenoyl-[acp] <=> Octadecanoyl-[acyl-carrier protein]. (2E)-Octadecenoyl-[acp] + NADH + H+ <=> Octadecanoyl-[acyl-carrier protein] + NAD+ (R07765, EC 1.3.1.9). Catalysed by enoyl-[acyl-carrier protein] reductase II: BG95_08355.

Other genes on the map
BG95_02660: acyl carrier protein [K02078]
BG95_08210: acyl carrier protein [K02078]

This pathway is Fatty acid biosynthesis - Thermosipho sp. 1063.
KEGG pathway thp00061
Class: Metabolism > Lipid metabolism

Modules complete in this genome
Fatty acid biosynthesis, elongation (M00083)
